Alanine, aspartate and glutamate metabolism in Staphylococcus warneri SG1
Subsystem of KBase model GCF_000332735.1, a genome-scale metabolic model of Staphylococcus warneri SG1. It holds 10 reactions and 11 genes.
The model file names no subsystems; reactions are grouped by the subsystem or pathway that their identifiers have in BiGG, VMH, KEGG or MetaCyc, so a group may be only a fragment of its pathway.

- 2 H2O + NAD + 1-Pyrroline-5-carboxylate <-> NADH + L-Glutamate + H+ in the cytosol. (S)-1-pyrroline-5-carboxylate:NAD+ oxidoreductase (EC 1.5.1.12), encoded by A284_RS14085.
- L-Glutamine + D-fructose-6-phosphate <-> L-Glutamate + D-Glucosamine phosphate in the cytosol. L-glutamine:D-fructose-6-phosphate isomerase (deaminating) (EC 2.6.1.16), encoded by A284_RS16100.
- H2O + NAD + L-Glutamate <-> NADH + NH3 + 2-Oxoglutarate + H+ in the cytosol. L-Glutamate:NAD+ oxidoreductase (deaminating) (EC 1.4.1.2, 1.4.1.3, 1.4.1.4), encoded by A284_RS21465.
- 2-Oxoglutarate + L-Aspartate <-> L-Glutamate + Oxaloacetate in the cytosol. L-Aspartate:2-oxoglutarate aminotransferase (EC 2.6.1.1), encoded by A284_RS16725.
- ATP + NH3 + L-Glutamate -> ADP + Phosphate + L-Glutamine + H+ in the cytosol. L-Glutamate:ammonia ligase (ADP-forming) (EC 6.3.1.2), encoded by A284_RS19605.
- NADP + 2 L-Glutamate <-> NADPH + 2-Oxoglutarate + L-Glutamine + H+ in the cytosol. L-Glutamate:NADP+ oxidoreductase (transaminating) (EC 1.4.1.13), encoded by A284_RS23585 and A284_RS23590.
- H2O + NAD + L-Alanine <-> NADH + NH3 + Pyruvate + H+ in the cytosol. L-Alanine:NAD+ oxidoreductase (deaminating) (EC 1.4.1.1), encoded by A284_RS17810.
- H2O + L-Asparagine <-> NH3 + L-Aspartate in the cytosol. L-Asparagine amidohydrolase (EC 3.5.1.1, 3.5.1.38), encoded by A284_RS18830.
- ATP + L-Aspartate + Citrulline <-> PPi + AMP + 2 H+ + L-Argininosuccinate in the cytosol. L-Citrulline:L-aspartate ligase (AMP-forming) (EC 6.3.4.5), encoded by A284_RS21440.
- L-Argininosuccinate <-> L-Arginine + Fumarate in the cytosol. 2-(Nomega-L-arginino)succinate arginine-lyase (fumarate-forming) (EC 4.3.2.1), encoded by A284_RS21445.

Genes: A284_RS21445, A284_RS16100, A284_RS14085, A284_RS21465, A284_RS19605, A284_RS17810, A284_RS16725, A284_RS21440, A284_RS23585, A284_RS23590, A284_RS18830